Glycosaminoglycan degradation in Escherichia coli APEC O78
Subsystem of Path2Models BMID000000142814, a genome-scale metabolic model of Escherichia coli APEC O78. It holds 1 reaction and 1 gene.
The model assigns no subsystems; reactions are grouped by the KEGG pathway of their KEGG reaction, so a group may be only a fragment of its pathway. Arrows are two-way because the pipeline did not curate directions.

reaction | equation | compartment | EC | gene rule | PMID
MNXR17580_i | H2O + MNXM9339 <=> D-glucopyranuronate + MNXM9322 | intracellular | 3.2.1.31 | APECO78_11895 | -